Terpenoid backbone biosynthesis in Bifidobacterium bifidum LMG 13195
Subsystem of AGORA2 Bifidobacterium bifidum LMG 13195, a genome-scale metabolic model of Bifidobacterium bifidum LMG 13195, version 2.01. It holds 15 reactions and 15 genes.

reaction | equation | compartment | EC | gene rule | PMID
DXPS: 1-deoxy-D-xylulose 5-phosphate synthase | Glyceraldehyde 3-phosphate + H+ + Pyruvate -> CO2 + 1-deoxy-D-xylulose 5-phosphate | cytosol | 4.1.3.37 | 1207542.3.212.peg | -
DXPRIr: 1-deoxy-D-xylulose reductoisomerase, reversible | 1-deoxy-D-xylulose 5-phosphate + H+ + NADPH <-> 2-C-methyl-D-erythritol 4-phosphate + NADP+ | cytosol | 1.1.1.267 | LMG13195_RS05040 or WP_003812231.1 | -
MEPCT: 2-C-methyl-D-erythritol 4-phosphate cytidylyltransferase | 2-C-methyl-D-erythritol 4-phosphate + CTP + H+ -> 4-(cytidine 5-diphospho)-2-C-methyl-D-erythritol + Diphosphate | cytosol | 2.7.7.60 | LMG13195_RS01330 or WP_003816580.1 | -
CDPMEK: 4-(cytidine 5-diphospho)-2-C-methyl-D-erythritol kinase | 4-(cytidine 5-diphospho)-2-C-methyl-D-erythritol + ATP -> 2-phospho-4-(cytidine 5-diphospho)-2-C-methyl-D-erythritol + ADP + H+ | cytosol | 2.7.1.148 | LMG13195_RS02390 | -
MECDPS: 2-C-methyl-D-erythritol 2,4-cyclodiphosphate synthase | 2-phospho-4-(cytidine 5-diphospho)-2-C-methyl-D-erythritol -> 2-C-methyl-D-erythritol 2,4-cyclodiphosphate + CMP | cytosol | 4.6.1.12 | WP_003812710.1 or LMG13195_RS06335 | -
MECDPDH2: 2C-methyl-D-erythritol 2,4 cyclodiphosphate dehydratase | 2-C-methyl-D-erythritol 2,4-cyclodiphosphate + NADH -> 1-hydroxy-2-methyl-2-(E)-butenyl 4-diphosphate + H2O + NAD+ | cytosol | 1.17.7.1 | LMG13195_RS05045 | -
DMPPS: 1-hydroxy-2-methyl-2-(E)-butenyl 4-diphosphate reductase (dmpp) | 1-hydroxy-2-methyl-2-(E)-butenyl 4-diphosphate + H+ + NADH -> Dimethylallyl diphosphate + H2O + NAD+ | cytosol | 1.17.1.2 | WP_003817087.1 or LMG13195_RS05540 | -
DMADPMAT: Dimethylallyl-diphosphate:aspulvinone-E dimethylallyltransferase | Aspulvinone E + 2 Dimethylallyl diphosphate <-> Aspulvinone H + 2 Diphosphate | cytosol | - | WP_003817844.1 | -
DMPPS2r: 4-hydroxy-3-methylbut-2-enyl diphosphate reductase (NADP), reversible | 1-hydroxy-2-methyl-2-(E)-butenyl 4-diphosphate + H+ + NADPH <-> Dimethylallyl diphosphate + H2O + NADP+ | cytosol | 1.17.1.2 | WP_003817087.1 or LMG13195_RS05540 | -
LCNGDMAT: dimethylallyl-diphosphate:leachianone-G 2-dimethylallyltransferase | Dimethylallyl diphosphate + Leachianone G <-> Diphosphate + Sophoraflavanone G | cytosol | - | WP_042995716.1 or LMG13195_RS09275 | -
NGNDMAT: dimethylallyl-diphosphate:naringenin 8-dimethylallyltransferase | Dimethylallyl diphosphate + Naringenin <-> Flavaprenin + Diphosphate | cytosol | - | LMG13195_RS00675 | -
IPDPS: 1-hydroxy-2-methyl-2-(E)-butenyl 4-diphosphate reductase (ipdp) | 1-hydroxy-2-methyl-2-(E)-butenyl 4-diphosphate + H+ + NADH -> H2O + Isopentenyl diphosphate + NAD+ | cytosol | 1.17.1.2 | WP_003817087.1 or LMG13195_RS05540 | -
HETT: all-trans-Heptaprenyltransferase | all-trans-Heptaprenyl diphosphate + Isopentenyl diphosphate -> all-trans-Octaprenyl diphosphate + Diphosphate | cytosol | 2.5.1.90 | - | -
IPDPS2: isopentenyl-diphosphateNAD(P)+ oxidoreductase | 1-hydroxy-2-methyl-2-(E)-butenyl 4-diphosphate + H+ + NADPH -> H2O + Isopentenyl diphosphate + NADP+ | cytosol | 1.17.1.2 | LMG13195_RS05540 or WP_003817087.1 | -
SDPNPT: solanesyl-diphosphate:4-hydroxybenzoate nonaprenyltransferase | 4-hydroxybenzoate + all-trans-Nonaprenyl diphosphate; solanesyl diphosphate <-> Nonaprenyl-4-hydroxybenzoate + Diphosphate | cytosol | - | WP_003817844.1 | -

Genes: LMG13195_RS02390, WP_003817844.1, WP_003817087.1, LMG13195_RS05540, LMG13195_RS05040, WP_003812231.1, 1207542.3.212.peg, WP_042995716.1, LMG13195_RS09275, LMG13195_RS05045, WP_003812710.1, LMG13195_RS06335, LMG13195_RS01330, WP_003816580.1, LMG13195_RS00675